A KEGG organism pathway
Organism: Halobacterium sp. BOL4-2 (Prokaryotes > Archaea > Methanobacteriota > Halobacterium)
The steps and any description are KEGG's general ones. This genome's genes are matched to them by orthology.
Only part of this genome's gene assignments is listed here.

## Reactions
- Links L-Aspartate 4-semialdehyde and L-2,4-Diaminobutanoate. L-Glutamate + L-Aspartate 4-semialdehyde <=> 2-Oxoglutarate + L-2,4-Diaminobutanoate (R06977, EC 2.6.1.76). Catalysed by diaminobutyrate-2-oxoglutarate transaminase: JRZ79_11845.
- Links L-2,4-Diaminobutanoate and 1,3-Diaminopropane. L-2,4-Diaminobutanoate <=> 1,3-Diaminopropane + CO2 (R07650, EC 4.1.1.86). Catalysed by L-2,4-diaminobutyrate decarboxylase: JRZ79_11850.
- Cadaverine + FADH2 + Oxygen <=> N-Hydroxycadaverine + FAD + H2O (R13598, EC 1.14.13.-). Catalysed by putrescine/cadaverine/1,3-diaminopropane N-hydroxylase: JRZ79_11865.

This pathway is Biosynthesis of various siderophores - Halobacterium sp. BOL4-2.
KEGG pathway habo00975
Class: Metabolism > Biosynthesis of other secondary metabolites
